# Sulfur cycle - Aureibacter tunicatorum
KEGG pathway atk01320
Organism: Aureibacter tunicatorum (Prokaryotes > Bacteria > Bacteroidota > Aureibacter)
Projected from a reference pathway through KEGG orthologs, so not all of it need apply to this organism.
Class: Pathway map

Assimilatory sulfate reduction, sulfate => H2S (module M00176, partly present)
(1) Sulfate => Adenylyl sulfate. ATP + Sulfate <=> Diphosphate + Adenylyl sulfate (R00529, EC 2.7.7.4). Catalysed by sulfate adenylyltransferase subunit 1: cysN (AUTU_34350); sulfate adenylyltransferase subunit 2: cysD_2 (AUTU_34360).
(2) Adenylyl sulfate => 3'-Phosphoadenylyl sulfate. ATP + Adenylyl sulfate <=> ADP + 3'-Phosphoadenylyl sulfate (R00509, EC 2.7.1.25). Catalysed by adenylylsulfate kinase: cysC (AUTU_34370).
(3) 3'-Phosphoadenylyl sulfate => Sulfite. Thioredoxin + 3'-Phosphoadenylyl sulfate <=> Thioredoxin disulfide + Sulfite + Adenosine 3',5'-bisphosphate (R02021, EC 1.8.4.8). Catalysed by phosphoadenosine phosphosulfate reductase: AUTU_11500.
(4) Sulfite => Hydrogen sulfide. Reaction R00858 or R00859. No gene is listed for this step.

Further reactions
- Hydrogen sulfide => L-Cysteine. O-Acetyl-L-serine + Hydrogen sulfide <=> L-Cysteine + Acetate (R00897, EC 2.5.1.47). Catalysed by cysteine synthase: cysK (AUTU_00340).

Modules complete in this genome
- Cysteine biosynthesis, serine => cysteine (M00021)
